Vancomycin resistance - Xanthomonas campestris pv. campestris B100
KEGG pathway xca01502
Organism: Xanthomonas campestris pv. campestris B100 (Prokaryotes > Bacteria > other Gammaproteobacteria > Xanthomonas)
Derived from the reference map by orthology, which does not show that the pathway is active here.
Class: Human Diseases > Drug resistance: antimicrobial

[Genes]
  vanX (xcc-b100_3985): vanX [K08641; EC 3.4.13.22]
  ddlB (xcc-b100_3629): D-alanine-D-alanine ligase B [K01921; EC 6.3.2.4]
  xcc-b100_0244: D-alanine-D-alanine ligase A [K01921; EC 6.3.2.4]
  xcc-b100_3833: unnamed protein product [K01775; EC 5.1.1.1]
  murF (xcc-b100_3634): UDP-N-acetylmuramoyl-tripeptide-D-alanyl-D-alanine ligase [K01929; EC 6.3.2.10]
  mraY (xcc-b100_3633): phospho-N-acetylmuramoyl-pentapeptide-transferase [K01000; EC 2.7.8.13]
  murG (xcc-b100_3631): undecaprenyldiphospho-muramoylpentapeptide beta-N-acetylglucosaminyltransferase [K02563; EC 2.4.1.227]
  xcc-b100_3207: Putative D-alanyl-D-alanine carboxypeptidase [K07260; EC 3.4.17.14]
